SRR9206458.asm1 (Gibbons-Lab/2021_microbiome_course_data): Glycine and Serine Metabolism
Organism: an organism or community that the file does not name
14 reactions and 15 genes.
The model file names no subsystems; reactions are grouped by the subsystem or pathway that their identifiers have in BiGG, VMH, KEGG or MetaCyc, so a group may be only a fragment of its pathway.

1. 4-hydroxy-L-threonine aldolase (4HTHRA)
   4-Hydroxy-L-threonine <=> Glycolaldehyde + Glycine  (cytosol)

2. Glycine hydroxymethyltransferase, reversible (GHMT2r), EC 2.1.2.1
   L-Serine + 5,6,7,8-Tetrahydrofolate <=> Glycine + H2O + 5,10-Methylenetetrahydrofolate  (cytosol)
   Genes: k141_35_58
   Rhea 15481, 15482; KEGG R00945; MetaNetX MNXR100142

3. Glycine C-acetyltransferase (GLYAT), EC 2.3.1.29, 2.3.1.37
   Acetyl-CoA + Glycine <=> L-2-Amino-3-oxobutanoate + Coenzyme A  (cytosol)
   Genes: k141_31_169
   Rhea 20736, 20737; KEGG R00371; MetaNetX MNXR100313

4. (S)-alpha-hydroxyglutarate dehydrogenase (AHGDx), EC 1.1.1.272, 1.1.1.399
   (S)-2-Hydroxyglutarate + Nicotinamide adenine dinucleotide <=> 2-Oxoglutarate + H+ + Nicotinamide adenine dinucleotide - reduced  (cytosol)
   Genes: k141_25_149
   MetaNetX MNXR95630

5. D-serine dehydrogenase (DSERDHr)
   Nicotinamide adenine dinucleotide phosphate + D-Serine <=> 2-Aminomalonate semialdehyde + H+ + Nicotinamide adenine dinucleotide phosphate - reduced  (cytosol)
   Genes: k141_23_64
   Rhea 30107, 30108; MetaNetX MNXR97797

6. L-serine dehydrogenase (LSERDHr), EC 1.1.1.276
   Nicotinamide adenine dinucleotide phosphate + L-Serine <=> 2-Aminomalonate semialdehyde + H+ + Nicotinamide adenine dinucleotide phosphate - reduced  (cytosol)
   Genes: k141_23_64
   Rhea 21596, 21597; KEGG R06126; MetaNetX MNXR101242

7. Homoserine dehydrogenase  NADH   irreversible (HSDxi), EC 1.1.1.3
   L-Aspartate 4-semialdehyde + H+ + Nicotinamide adenine dinucleotide - reduced => L-Homoserine + Nicotinamide adenine dinucleotide  (cytosol)
   Genes: k141_46_127
   Rhea 15757, 15758; KEGG R01773; MetaNetX MNXR100735

8. Phosphoglycerate dehydrogenase (PGCD), EC 1.1.1.95
   3-Phospho-D-glycerate + Nicotinamide adenine dinucleotide => 3-Phosphohydroxypyruvate + H+ + Nicotinamide adenine dinucleotide - reduced  (cytosol)
   Genes: k141_25_149 or k141_34_55 or k141_46_116 or k141_46_158
   Rhea 12641, 12642; KEGG R01513; MetaNetX MNXR102527

9. Phosphoserine transaminase (PSERT), EC 2.6.1.52
   3-Phosphohydroxypyruvate + L-Glutamate => 2-Oxoglutarate + O-Phospho-L-serine  (cytosol)
   Genes: k141_46_159
   Rhea 14329, 14330; KEGG R04173; MetaNetX MNXR103225

10. Phosphoserine phosphatase (L-serine) (PSP_L), EC 3.1.3.3
   H2O + O-Phospho-L-serine => Phosphate + L-Serine  (cytosol)
   Genes: k141_46_217
   Rhea 21208, 21209; KEGG R00582; MetaNetX MNXR103260

11. L-serine deaminase (SERD_L), EC 4.3.1.15, 4.3.1.17, 4.3.1.19
   L-Serine => Ammonium + Pyruvate  (cytosol)
   Genes: k141_25_126 or k141_51_434
   Rhea 19169, 19170; KEGG R00220, R00223; MetaNetX MNXR104339

12. Phospho-L-serine phosphatase (periplasmic) (PSP_Lpp), EC 3.1.3.3
   H2O + O-Phospho-L-serine => Phosphate + L-Serine  (periplasm)
   Genes: k141_62_44
   Rhea 21208, 21209; KEGG R00582; MetaNetX MNXR103260

13. D-serine deaminase (SERD_D), EC 4.3.1.18
   D-Serine => Ammonium + Pyruvate  (cytosol)
   Genes: k141_25_126
   Rhea 13977, 13978; KEGG R00221; MetaNetX MNXR104338

14. L-threonine dehydrogenase (THRD), EC 1.1.1.103
   Nicotinamide adenine dinucleotide + L-Threonine => L-2-Amino-3-oxobutanoate + H+ + Nicotinamide adenine dinucleotide - reduced  (cytosol)
   Genes: k141_31_27 or k141_51_245
   Rhea 13161, 13162; KEGG R01465; MetaNetX MNXR103402

Genes: k141_25_149, k141_23_64, k141_35_58, k141_31_169, k141_46_127, k141_34_55, k141_46_116, k141_46_158, k141_46_159, k141_46_217, k141_62_44, k141_25_126, k141_51_434, k141_31_27, k141_51_245